Propanoate metabolism in Gardnerella vaginalis JCP8070
Subsystem of 1261065.4 (emmamglass/bacterialvaginosis_interactions), a genome-scale metabolic model of Gardnerella vaginalis JCP8070. It holds 5 reactions and 6 genes.
The model file names no subsystems; reactions are grouped by the subsystem or pathway that their identifiers have in BiGG, VMH, KEGG or MetaCyc, so a group may be only a fragment of its pathway.
Gene identifiers with a prefix, such as gva:HMPREF0424_0663, appear to be sequence matches in KEGG and can belong to other species.

reaction | equation | compartment | EC | gene rule | PMID
2-Hydroxybutyrate:NAD+ oxidoreductase | 2-Hydroxybutyrate + NAD <-> 2-Oxobutyrate + NADH + H+ | cytosol | 1.1.1.27 | gva:HMPREF0424_0663 or gvg:HMPREF0421_20527 | -
2-Oxobutanoate formate lyase | CoA + 2-Oxobutyrate <-> Formate + Propionyl-CoA | cytosol | 2.3.1.-, 2.3.1.54 | gvg:HMPREF0421_20633 | -
PTAALT-RXN | Propionyl-CoA + Phosphate <-> Propionyl phosphate + CoA | cytosol | 2.3.1.-, 2.3.1.222, 2.3.1.8 | gvh:HMPREF9231_0975 | -
ATP:propanoate phosphotransferase | Propionate + ATP <-> ADP + Propionyl phosphate | cytosol | 2.7.2.1, 2.7.2.15 | gvh:HMPREF9231_0976 | -
Propane-1,2-diol:NAD+ oxidoreductase | 1,2-Propanediol + NAD <-> NADH + H+ + L-Lactaldehyde | cytosol | 1.1.1.77 | gvh:HMPREF9231_0868 | -

Genes: gvh:HMPREF9231_0975, gva:HMPREF0424_0663, gvg:HMPREF0421_20527, gvg:HMPREF0421_20633, gvh:HMPREF9231_0976, gvh:HMPREF9231_0868